Fatty acid biosynthesis (even-chain) in Homo sapiens
Subsystem of blankName (saracardoso/Metabolic_Models), a genome-scale metabolic model of Homo sapiens. It holds 30 reactions and 6 genes.

1. MAR02152, EC 2.3.1.85, 2.3.1.179
   acetyl-[ACP] + H+ + malonyl-[ACP] => [ACP] + acetoacetyl-[ACP] + CO2  (cytosol)
   Genes: OXSM or FASN
   Evidence: PMID 11750882, 4452359, 6137188, 7567999, 7834997, 8962082

2. MAR02153, EC 2.3.1.85, 2.3.1.86, 1.1.1.100
   acetoacetyl-[ACP] + H+ + NADPH => (R)-3-hydroxybutanoyl-[ACP] + NADP+  (cytosol)
   Genes: FASN
   Evidence: PMID 11750882, 4452359, 6137188, 7567999, 7834997, 8962082

3. MAR02154, EC 2.3.1.85, 4.2.1.59
   (R)-3-hydroxybutanoyl-[ACP] => but-2-enoyl-[ACP] + H2O  (cytosol)
   Genes: FASN
   Evidence: PMID 6137188, 8962082

4. MAR02155, EC 2.1.3.85, 1.3.1.39
   but-2-enoyl-[ACP] + H+ + NADPH => butyryl-[ACP] + NADP+  (cytosol)
   Genes: PECR or MECR or FASN

5. MAR02156, EC 2.3.1.85, 2.3.1.41, 2.3.1.179
   butyryl-[ACP] + H+ + malonyl-[ACP] => [ACP] + 3-oxohexanoyl-[ACP] + CO2  (cytosol)
   Genes: OXSM or FASN
   Evidence: PMID 11750882, 4452359, 6137188, 7567999, 7834997, 8962082

6. MAR02157, EC 2.3.1.85, 2.3.1.86, 1.1.1.100
   3-oxohexanoyl-[ACP] + H+ + NADPH => D-3-hydroxyhexanoyl-[ACP] + NADP+  (cytosol)
   Genes: FASN
   Evidence: PMID 11750882, 4452359, 6137188, 7567999, 7834997, 8962082

7. MAR02158, EC 2.3.1.85, 4.2.1.59
   D-3-hydroxyhexanoyl-[ACP] => (2E)-hexenoyl-[ACP] + H2O  (cytosol)
   Genes: FASN
   Evidence: PMID 7567999

8. MAR02159, EC 2.3.1.85, 1.3.1.39
   (2E)-hexenoyl-[ACP] + H+ + NADPH => hexanoyl-[ACP] + NADP+  (cytosol)
   Genes: FASN
   Evidence: PMID 7567999

9. MAR02160, EC 2.3.1.85, 2.3.1.41, 2.3.1.179
   H+ + hexanoyl-[ACP] + malonyl-[ACP] => [ACP] + 3-oxooctanoyl-[ACP] + CO2  (cytosol)
   Genes: OXSM or FASN
   Evidence: PMID 11750882, 4452359, 6137188, 7567999, 7834997, 8962082

10. MAR02161, EC 2.3.1.85, 2.3.1.86, 1.1.1.100
   3-oxooctanoyl-[ACP] + H+ + NADPH => (R)-3-hydroxyoctanoyl-[ACP] + NADP+  (cytosol)
   Genes: FASN
   Evidence: PMID 11750882, 4452359, 6137188, 7567999, 7834997, 8962082

11. MAR02162, EC 2.3.1.85, 4.2.1.59
   (R)-3-hydroxyoctanoyl-[ACP] => (2E)-octenoyl-[ACP] + H2O  (cytosol)
   Genes: FASN
   Evidence: PMID 7567999

12. MAR02163, EC 2.3.1.85, 1.3.1.39
   (2E)-octenoyl-[ACP] + H+ + NADPH => NADP+ + octanoyl-[ACP]  (cytosol)
   Genes: FASN
   Evidence: PMID 7567999

13. MAR02164, EC 2.3.1.85, 2.3.1.41, 2.3.1.179
   H+ + malonyl-[ACP] + octanoyl-[ACP] => [ACP] + 3-oxodecanoyl-[ACP] + CO2  (cytosol)
   Genes: OXSM or FASN
   Evidence: PMID 11750882, 4452359, 6137188, 7567999, 7834997, 8962082

14. MAR02165, EC 2.3.1.85, 2.3.1.86, 1.1.1.100
   3-oxodecanoyl-[ACP] + H+ + NADPH => (R)-3-hydroxydecanoyl-[ACP] + NADP+  (cytosol)
   Genes: FASN
   Evidence: PMID 11750882, 4452359, 6137188, 7567999, 7834997, 8962082

15. MAR02166, EC 2.3.1.85, 4.2.1.59
   (R)-3-hydroxydecanoyl-[ACP] => (2E)-decenoyl-[ACP] + H2O  (cytosol)
   Genes: FASN
   Evidence: PMID 7567999

16. MAR02167, EC 2.3.1.85, 1.3.1.39
   (2E)-decenoyl-[ACP] + H+ + NADPH => decanoyl-[ACP] + NADP+  (cytosol)
   Genes: FASN
   Evidence: PMID 7567999

17. MAR02168, EC 2.3.1.85, 2.3.1.41, 2.3.1.179
   decanoyl-[ACP] + H+ + malonyl-[ACP] => [ACP] + 3-oxododecanoyl-[ACP] + CO2  (cytosol)
   Genes: OXSM or FASN
   Evidence: PMID 11750882, 4452359, 6137188, 7567999, 7834997, 8962082

18. MAR02169, EC 2.3.1.85, 2.3.1.86, 1.1.1.100
   3-oxododecanoyl-[ACP] + H+ + NADPH => D-3-hydroxydodecanoyl-[ACP] + NADP+  (cytosol)
   Genes: FASN
   Evidence: PMID 11750882, 4452359, 6137188, 7567999, 7834997, 8962082

19. MAR02170, EC 2.3.1.85, 4.2.1.59
   D-3-hydroxydodecanoyl-[ACP] => (2E)-dodecenoyl-[ACP] + H2O  (cytosol)
   Genes: FASN
   Evidence: PMID 7567999

20. MAR02171, EC 2.3.1.85, 1.3.1.39
   (2E)-dodecenoyl-[ACP] + H+ + NADPH => dodecanoyl-[ACP] + NADP+  (cytosol)
   Genes: FASN
   Evidence: PMID 7567999

21. MAR02173, EC 2.3.1.85, 2.3.1.41, 2.3.1.179
   dodecanoyl-[ACP] + H+ + malonyl-[ACP] => [ACP] + 3-oxotetradecanoyl-[ACP] + CO2  (cytosol)
   Genes: OXSM or FASN
   Evidence: PMID 11750882, 4452359, 6137188, 7567999, 7834997, 8962082

22. MAR02174, EC 2.3.1.85, 2.3.1.86, 1.1.1.100
   3-oxotetradecanoyl-[ACP] + H+ + NADPH => HMA + NADP+  (cytosol)
   Genes: FASN
   Evidence: PMID 11750882, 4452359, 6137188, 7567999, 7834997, 8962082

23. MAR02175, EC 2.3.1.85, 4.2.1.59
   HMA => (2E)-tetradecenoyl-[ACP] + H2O  (cytosol)
   Genes: FASN
   Evidence: PMID 7567999

24. MAR02176, EC 2.3.1.85, 1.3.1.39
   (2E)-tetradecenoyl-[ACP] + H+ + NADPH => NADP+ + tetradecanoyl-[ACP]  (cytosol)
   Genes: FASN
   Evidence: PMID 7567999

25. MAR02178, EC 2.3.1.85, 2.3.1.41, 2.3.1.179
   H+ + malonyl-[ACP] + tetradecanoyl-[ACP] => [ACP] + 3-oxohexadecanoyl-[ACP] + CO2  (cytosol)
   Genes: OXSM or FASN
   Evidence: PMID 11750882, 4452359, 6137188, 7567999, 7834997, 8962082

26. MAR02179, EC 2.3.1.85, 2.3.1.86, 1.1.1.100
   3-oxohexadecanoyl-[ACP] + H+ + NADPH => (R)-3-hydroxypalmitoyl-[ACP] + NADP+  (cytosol)
   Genes: FASN
   Evidence: PMID 11750882, 4452359, 6137188, 7567999, 7834997, 8962082

27. MAR02180, EC 2.3.1.85, 4.2.1.59
   (R)-3-hydroxypalmitoyl-[ACP] => (2E)-hexadecenoyl-[ACP] + H2O  (cytosol)
   Genes: FASN
   Evidence: PMID 7567999

28. MAR02181, EC 2.3.1.85, 1.3.1.39
   (2E)-hexadecenoyl-[ACP] + H+ + NADPH => hexadecanoyl-[ACP] + NADP+  (cytosol)
   Genes: FASN
   Evidence: PMID 7567999

29. MAR04156, EC 6.4.1.2
   acetyl-CoA + ATP + HCO3- => ADP + H+ + malonyl-CoA + Pi  (cytosol)
   Genes: ACACB or ACACA
   Evidence: PMID 7732023, 16854592, 18455495, 10677481, 16721829, 17126822, 235695, 24055, 6116153, 6116159, 6116163, 6138355, 7732023, 9099716

30. MAR04295, EC 6.4.1.2
   acetyl-CoA + ATP + HCO3- => ADP + H+ + malonyl-CoA + Pi  (mitochondria)
   Genes: ACACB
   Evidence: PMID 10677481, 16721829, 17126822, 235695, 24055, 6116153, 6116159, 6116163, 6138355, 7732023, 9099716

Genes: OXSM, FASN, PECR, MECR, ACACB, ACACA